One subsystem of Limosilactobacillus_ingluviei_MAG_01_testmultiplegenomes (TheMEMOLab/SalmonMicrobialGenomeAtlas_SMGA), a genome-scale metabolic model of Limosilactobacillus ingluviei: 3 reactions and 2 genes.
The model file names no subsystems; reactions are grouped by the subsystem or pathway that their identifiers have in BiGG, VMH, KEGG or MetaCyc, so a group may be only a fragment of its pathway.

1. ATP riboflavin 5 phosphotransferase, EC 2.7.1.26
   ATP + Riboflavin ⇌ H+ + ADP + FMN  (cytosol)
   Genes: Limosilactobacillus_ingluviei_MAG_01__testmultiplegenomes.RAST.CDS.814

2. ATP FMN adenylyltransferase, EC 2.7.7.2
   ATP + FMN → Diphosphate + FAD  (cytosol)
   Genes: Limosilactobacillus_ingluviei_MAG_01__testmultiplegenomes.RAST.CDS.814

3. D ribulose 5 phosphate formate lyase L 3 4 dihydroxybutan 2 one 4 phosphate forming, EC 4.1.99.12
   D-Ribulose 5-phosphate → H+ + Formate + 3,4-dihydroxy-2-butanone 4-phosphate  (cytosol)
   Genes: Limosilactobacillus_ingluviei_MAG_01__testmultiplegenomes.RAST.CDS.563

Genes: Limosilactobacillus_ingluviei_MAG_01__testmultiplegenomes.RAST.CDS.814, Limosilactobacillus_ingluviei_MAG_01__testmultiplegenomes.RAST.CDS.563

Subsystem: Riboflavin metabolism